Pathway: Metabolic pathways - Candidatus Korarchaeum cryptofilum (part 2 of 3)
KEGG pathway kcr01100
Organism: Candidatus Korarchaeum cryptofilum (Prokaryotes > Archaea > Thermoproteota > Korarchaeum)
The steps and any description are KEGG's general ones. This genome's genes are matched to them by orthology.
Only part of this genome's gene assignments is listed here.

Shikimate pathway, phosphoenolpyruvate + erythrose-4P => chorismate (module M00022, partly present):
3) 3-Dehydroquinate <=> 3-Dehydroshikimate. 3-Dehydroquinate <=> 3-Dehydroshikimate + H2O (R03084, EC 4.2.1.10). Catalysed by 3-dehydroquinate dehydratase I: Kcr_0248.
4) 3-Dehydroshikimate <=> Shikimate. Reaction R02413.
5) Shikimate <=> Shikimate 3-phosphate. ATP + Shikimate <=> ADP + Shikimate 3-phosphate (R02412, EC 2.7.1.71). Catalysed by shikimate kinase: Kcr_1089.
6) Shikimate 3-phosphate <=> 5-O-(1-Carboxyvinyl)-3-phosphoshikimate. Phosphoenolpyruvate + Shikimate 3-phosphate <=> Orthophosphate + 5-O-(1-Carboxyvinyl)-3-phosphoshikimate (R03460, EC 2.5.1.19). Catalysed by 3-phosphoshikimate 1-carboxyvinyltransferase: Kcr_1048.
7) 5-O-(1-Carboxyvinyl)-3-phosphoshikimate <=> Chorismate. 5-O-(1-Carboxyvinyl)-3-phosphoshikimate <=> Chorismate + Orthophosphate (R01714, EC 4.2.3.5). Catalysed by chorismate synthase: Kcr_0952.

Guanine ribonucleotide biosynthesis, IMP => GDP,GTP (module M00050, partly present):
1) IMP <=> Xanthosine 5'-phosphate. IMP + NAD+ + H2O <=> Xanthosine 5'-phosphate + NADH + H+ (R01130, EC 1.1.1.205). Catalysed by IMP dehydrogenase: Kcr_1078.
2) Xanthosine 5'-phosphate <=> GMP. ATP + Xanthosine 5'-phosphate + Ammonia <=> AMP + Diphosphate + GMP (R01230, EC 6.3.5.2). Catalysed by GMP synthase (glutamine-hydrolysing): Kcr_1130. Alternatively: ATP + Xanthosine 5'-phosphate + L-Glutamine + H2O <=> AMP + Diphosphate + GMP + L-Glutamate (R01231, EC 6.3.5.2). Catalysed by GMP synthase (glutamine-hydrolysing): Kcr_1130.
3) GMP <=> GDP. Reaction R00332.
4) GDP <=> GTP. ATP + GDP <=> ADP + GTP (R00330, EC 2.7.4.6). Catalysed by nucleoside-diphosphate kinase: Kcr_1057.

Ornithine biosynthesis, mediated by LysW, glutamate => ornithine (module M00763, partly present):
1) L-Glutamate <=> LysW-L-glutamate. Reaction R10929.
2) LysW-L-glutamate <=> LysW-L-glutamyl 5-phosphate. LysW-L-glutamate + ATP <=> LysW-L-glutamyl 5-phosphate + ADP (R10930, EC 2.7.2.19). Catalysed by [amino group carrier protein]-L-2-aminoadipate/L-glutamate 6-kinase: Kcr_0810.
3) LysW-L-glutamyl 5-phosphate <=> LysW-L-glutamate 5-semialdehyde. LysW-L-glutamyl 5-phosphate + NADPH + H+ <=> LysW-L-glutamate 5-semialdehyde + NADP+ + Orthophosphate (R10931, EC 1.2.1.106). Catalysed by [amino group carrier protein]-6-phospho-L-2-aminoadipate/5-phospho-L-glutamate reductase: Kcr_0809.
4) LysW-L-glutamate 5-semialdehyde <=> LysW-L-ornithine. LysW-L-glutamate 5-semialdehyde + L-Glutamate <=> LysW-L-ornithine + 2-Oxoglutarate (R10932, EC 2.6.1.-). Catalysed by [amino-group carrier protein]-gamma-(L-lysyl/L-ornithyl)-L-glutamate aminotransferase: Kcr_0813.
5) LysW-L-ornithine <=> L-Ornithine. LysW-L-ornithine + H2O <=> L-Ornithine + alpha-Aminoadipate carrier protein LysW (R10933, EC 3.5.1.132). Catalysed by [amino group carrier protein]-lysine/ornithine hydrolase: Kcr_0814.

dTDP-L-Rha biosynthesis, Glc-1P => dTDP-L-Rha (module M00793, partly present):
1) D-Glucose 1-phosphate <=> dTDP-glucose. dTTP + D-Glucose 1-phosphate <=> Diphosphate + dTDP-glucose (R02328, EC 2.7.7.24). Catalysed by UDP-N-acetylglucosamine diphosphorylase / glucose-1-phosphate thymidylyltransferase / UDP-N-acetylgalactosamine diphosphorylase / glucosamine-1-phosphate N-acetyltransferase / galactosamine-1-phosphate N-acetyltransferase: Kcr_1379.
2) dTDP-glucose <=> dTDP-4-oxo-6-deoxy-D-glucose. dTDP-glucose <=> dTDP-4-oxo-6-deoxy-D-glucose + H2O (R06513, EC 4.2.1.46). Catalysed by dTDP-glucose 4,6-dehydratase: Kcr_0846.
3) dTDP-4-oxo-6-deoxy-D-glucose <=> dTDP-4-dehydro-beta-L-rhamnose (R06514, EC 5.1.3.13). Catalysed by dTDP-4-dehydrorhamnose 3,5-epimerase: Kcr_0848.
4) dTDP-4-dehydro-beta-L-rhamnose <=> dTDP-L-rhamnose. dTDP-L-rhamnose + NADP+ <=> dTDP-4-dehydro-beta-L-rhamnose + NADPH + H+ (R02777, EC 1.1.1.133). Catalysed by dTDP-4-dehydrorhamnose reductase: Kcr_0847.

Thiamine biosynthesis, archaea, AIR (+ NAD+) => TMP/TPP (module M00896, partly present):
1) Glycine + NAD+ <=> ADP-5-ethyl-4-methylthiazole-2-carboxylate. NAD+ + Glycine + Hydrogen sulfide <=> Nicotinamide + ADP-5-ethyl-4-methylthiazole-2-carboxylate + 3 H2O (R12026, EC 2.4.2.59). Catalysed by sulfide-dependent adenosine diphosphate thiazole synthase: Kcr_0795.
2) ADP-5-ethyl-4-methylthiazole-2-carboxylate <=> 2-(2-Carboxy-4-methylthiazol-5-yl)ethyl phosphate. Reaction R10711.
3) New starting compound: Aminoimidazole ribotide <=> 4-Amino-2-methyl-5-(phosphooxymethyl)pyrimidine. Reaction R03472.
4) 4-Amino-2-methyl-5-(phosphooxymethyl)pyrimidine <=> 4-Amino-5-hydroxymethyl-2-methylpyrimidine diphosphate. ATP + 4-Amino-2-methyl-5-(phosphooxymethyl)pyrimidine <=> ADP + 4-Amino-5-hydroxymethyl-2-methylpyrimidine diphosphate (R04509, EC 2.7.4.7). Catalysed by hydroxymethylpyrimidine kinase / phosphomethylpyrimidine kinase / thiamine-phosphate diphosphorylase: Kcr_0867.
5) 4-Amino-5-hydroxymethyl-2-methylpyrimidine diphosphate + 2-(2-Carboxy-4-methylthiazol-5-yl)ethyl phosphate <=> Thiamin monophosphate. 4-Amino-5-hydroxymethyl-2-methylpyrimidine diphosphate + 2-(2-Carboxy-4-methylthiazol-5-yl)ethyl phosphate <=> Thiamin monophosphate + Diphosphate + CO2 (R10712, EC 2.5.1.3). Catalysed by hydroxymethylpyrimidine kinase / phosphomethylpyrimidine kinase / thiamine-phosphate diphosphorylase: Kcr_0867.
6) Thiamin monophosphate <=> Thiamin diphosphate. ATP + Thiamin monophosphate <=> ADP + Thiamin diphosphate (R00617, EC 2.7.4.16). Catalysed by thiamine-monophosphate kinase: Kcr_0043.

Polyamine biosynthesis, arginine => agmatine => putrescine => spermidine (module M00133, partly present):
1) L-Arginine <=> Agmatine. Reaction R00566.
2) Agmatine <=> Putrescine. Agmatine + H2O <=> Putrescine + Urea (R01157, EC 3.5.3.11). Catalysed by agmatinase: Kcr_0285, Kcr_1289.
3) New starting compound: S-Adenosyl-L-methionine <=> S-Adenosylmethioninamine. S-Adenosyl-L-methionine + H+ <=> S-Adenosylmethioninamine + CO2 (R00178, EC 4.1.1.50). Catalysed by S-adenosylmethionine decarboxylase: Kcr_0054, Kcr_0079.
4) S-Adenosylmethioninamine + Putrescine <=> Spermidine. S-Adenosylmethioninamine + Putrescine <=> 5'-Methylthioadenosine + Spermidine (R01920, EC 2.5.1.16). Catalysed by spermidine synthase: Kcr_0955.

Isoleucine biosynthesis, pyruvate => 2-oxobutanoate (module M00535, partly present):
1) Pyruvate <=> (R)-2-Methylmalate. Reaction R07399.
2) (R)-2-Methylmalate <=> 2-Methylmaleate. (R)-2-Methylmalate <=> 2-Methylmaleate + H2O (R03896, EC 4.2.1.35). Catalysed by 3-isopropylmalate/(R)-2-methylmalate dehydratase large subunit: Kcr_0192, Kcr_0972; 3-isopropylmalate/(R)-2-methylmalate dehydratase small subunit: Kcr_0191, Kcr_0971.
3) 2-Methylmaleate <=> D-erythro-3-Methylmalate. 2-Methylmaleate + H2O <=> D-erythro-3-Methylmalate (R03898, EC 4.2.1.35). Catalysed by 3-isopropylmalate/(R)-2-methylmalate dehydratase large subunit: Kcr_0192, Kcr_0972; 3-isopropylmalate/(R)-2-methylmalate dehydratase small subunit: Kcr_0191, Kcr_0971.
4) D-erythro-3-Methylmalate <=> 2-Oxobutanoate. 2-Oxobutanoate + CO2 + NADH + H+ <=> D-erythro-3-Methylmalate + NAD+ (R00994, EC 1.1.1.85). Catalysed by 3-isopropylmalate dehydrogenase: Kcr_0190.

Glycine cleavage system (module M00621, partly present):
1) Glycine + Lipoylprotein <=> [Protein]-S8-aminomethyldihydrolipoyllysine + CO2 (R03425, EC 1.4.4.2). Catalysed by glycine cleavage system P protein (glycine dehydrogenase) subunit 1: Kcr_0601, Kcr_1442; glycine cleavage system P protein (glycine dehydrogenase) subunit 2: Kcr_0602, Kcr_1443.
2) [Protein]-S8-aminomethyldihydrolipoyllysine + Tetrahydrofolate <=> Dihydrolipoylprotein + 5,10-Methylenetetrahydrofolate + Ammonia (R04125, EC 2.1.2.10). Catalysed by glycine cleavage system T protein (aminomethyltransferase): Kcr_1186.
3) Dihydrolipoylprotein <=> Lipoylprotein. Reaction R03815.
4) From the substrate of step 2: Glycine + Tetrahydrofolate <=> Ammonia + 5,10-Methylenetetrahydrofolate. Glycine + Tetrahydrofolate + NAD+ <=> 5,10-Methylenetetrahydrofolate + Ammonia + CO2 + NADH + H+ (R01221, EC 1.4.1.27). Catalysed by glycine cleavage system P protein (glycine dehydrogenase) subunit 1: Kcr_0601, Kcr_1442; glycine cleavage system P protein (glycine dehydrogenase) subunit 2: Kcr_0602, Kcr_1443; glycine cleavage system T protein (aminomethyltransferase): Kcr_1186; glycine cleavage system H protein: Kcr_1428.

UDP-GlcNAc biosynthesis, prokaryotes, Fru-6P => UDP-GlcNAc (module M00909, partly present):
1) D-Fructose 6-phosphate <=> D-Glucosamine 6-phosphate. L-Glutamine + D-Fructose 6-phosphate <=> L-Glutamate + D-Glucosamine 6-phosphate (R00768, EC 2.6.1.16). Catalysed by glutamine---fructose-6-phosphate transaminase (isomerizing): Kcr_1259, Kcr_1516.
2) D-Glucosamine 6-phosphate <=> alpha-D-Glucosamine 1-phosphate. Reaction R02060.
3) alpha-D-Glucosamine 1-phosphate <=> N-Acetyl-alpha-D-glucosamine 1-phosphate. Acetyl-CoA + alpha-D-Glucosamine 1-phosphate <=> CoA + N-Acetyl-alpha-D-glucosamine 1-phosphate (R05332, EC 2.3.1.157). Catalysed by UDP-N-acetylglucosamine diphosphorylase / glucose-1-phosphate thymidylyltransferase / UDP-N-acetylgalactosamine diphosphorylase / glucosamine-1-phosphate N-acetyltransferase / galactosamine-1-phosphate N-acetyltransferase: Kcr_1379.
4) N-Acetyl-alpha-D-glucosamine 1-phosphate <=> UDP-N-acetyl-alpha-D-glucosamine. UTP + N-Acetyl-alpha-D-glucosamine 1-phosphate <=> Diphosphate + UDP-N-acetyl-alpha-D-glucosamine (R00416, EC 2.7.7.23). Catalysed by UDP-N-acetylglucosamine diphosphorylase / glucose-1-phosphate thymidylyltransferase / UDP-N-acetylgalactosamine diphosphorylase / glucosamine-1-phosphate N-acetyltransferase / galactosamine-1-phosphate N-acetyltransferase: Kcr_1379.

Thiamine salvage pathway, HMP/HET => TMP (module M00899, partly present):
1) 5-(2-Hydroxyethyl)-4-methylthiazole <=> 4-Methyl-5-(2-phosphooxyethyl)thiazole. Reaction R04448.
2) New starting compound: 4-Amino-5-hydroxymethyl-2-methylpyrimidine <=> 4-Amino-2-methyl-5-(phosphooxymethyl)pyrimidine. ATP + 4-Amino-5-hydroxymethyl-2-methylpyrimidine <=> ADP + 4-Amino-2-methyl-5-(phosphooxymethyl)pyrimidine (R03471, EC 2.7.1.49). Catalysed by hydroxymethylpyrimidine kinase / phosphomethylpyrimidine kinase / thiamine-phosphate diphosphorylase: Kcr_0867.
3) 4-Amino-2-methyl-5-(phosphooxymethyl)pyrimidine <=> 4-Amino-5-hydroxymethyl-2-methylpyrimidine diphosphate. Reaction R04509 (Kcr_0867), as in step 4 of module M00896.
4) 4-Amino-5-hydroxymethyl-2-methylpyrimidine diphosphate + 4-Methyl-5-(2-phosphooxyethyl)thiazole <=> Thiamin monophosphate. 4-Amino-5-hydroxymethyl-2-methylpyrimidine diphosphate + 4-Methyl-5-(2-phosphooxyethyl)thiazole <=> Diphosphate + Thiamin monophosphate (R03223, EC 2.5.1.3). Catalysed by hydroxymethylpyrimidine kinase / phosphomethylpyrimidine kinase / thiamine-phosphate diphosphorylase: Kcr_0867.

UDP-GalNAc biosynthesis, Fru-6P => UDP-GalNAc (module M01002, partly present):
1) D-Fructose 6-phosphate <=> D-Glucosamine 6-phosphate. Reaction R00768 (Kcr_1259, Kcr_1516), as in step 1 of module M00909.
2) D-Glucosamine 6-phosphate <=> D-Galactosamine 6-phosphate. Reaction R12220.
3) D-Galactosamine 6-phosphate <=> alpha-D-Galactosamine 1-phosphate. Reaction R12221.
4) alpha-D-Galactosamine 1-phosphate <=> N-Acetyl-alpha-D-galactosamine 1-phosphate. Acetyl-CoA + alpha-D-Galactosamine 1-phosphate <=> CoA + N-Acetyl-alpha-D-galactosamine 1-phosphate (R12242, EC 2.3.1.276). Catalysed by UDP-N-acetylglucosamine diphosphorylase / glucose-1-phosphate thymidylyltransferase / UDP-N-acetylgalactosamine diphosphorylase / glucosamine-1-phosphate N-acetyltransferase / galactosamine-1-phosphate N-acetyltransferase: Kcr_1379.
5) N-Acetyl-alpha-D-galactosamine 1-phosphate <=> UDP-N-acetyl-D-galactosamine. UTP + N-Acetyl-alpha-D-galactosamine 1-phosphate <=> Diphosphate + UDP-N-acetyl-D-galactosamine (R10183, EC 2.7.7.83). Catalysed by UDP-N-acetylglucosamine diphosphorylase / glucose-1-phosphate thymidylyltransferase / UDP-N-acetylgalactosamine diphosphorylase / glucosamine-1-phosphate N-acetyltransferase / galactosamine-1-phosphate N-acetyltransferase: Kcr_1379.

Serine biosynthesis, glycerate-3P => serine (module M00020, partly present):
1) 3-Phospho-D-glycerate <=> 3-Phosphonooxypyruvate. 3-Phospho-D-glycerate + NAD+ <=> 3-Phosphonooxypyruvate + NADH + H+ (R01513, EC 1.1.1.95). Catalysed by D-3-phosphoglycerate dehydrogenase / 2-oxoglutarate reductase: Kcr_0175.
2) 3-Phosphonooxypyruvate <=> O-Phospho-L-serine. Reaction R04173.
3) O-Phospho-L-serine <=> L-Serine. O-Phospho-L-serine + H2O <=> L-Serine + Orthophosphate (R00582, EC 3.1.3.3). Catalysed by phosphoserine phosphatase: Kcr_1154.

Methionine degradation (module M00035, partly present):
1) L-Methionine <=> S-Adenosyl-L-methionine. Orthophosphate + Diphosphate + S-Adenosyl-L-methionine <=> ATP + L-Methionine + H2O (R00177, EC 2.5.1.6). Catalysed by S-adenosylmethionine synthetase: Kcr_0023.
2) S-Adenosyl-L-methionine <=> S-Adenosyl-L-homocysteine. Reaction R04858.
3) S-Adenosyl-L-homocysteine <=> L-Homocysteine. S-Adenosyl-L-homocysteine + H2O <=> Adenosine + L-Homocysteine (R00192, EC 3.13.2.1). Catalysed by adenosylhomocysteinase: Kcr_0036.
4) L-Serine + L-Homocysteine <=> L-Cystathionine. Reaction R01290.

Further reactions:
- Acetoacetyl-[acp] <=> (3R)-3-Hydroxybutanoyl-[acyl-carrier protein]. (3R)-3-Hydroxybutanoyl-[acyl-carrier protein] + NADP+ <=> Acetoacetyl-[acp] + NADPH + H+ (R04533, EC 1.1.1.100). Catalysed by 3-oxoacyl-[acyl-carrier protein] reductase: Kcr_0635, Kcr_0822, Kcr_0884.
- 3-Oxohexanoyl-[acp] <=> (3R)-3-Hydroxyhexanoyl-[acyl-carrier protein]. (3R)-3-Hydroxyhexanoyl-[acyl-carrier protein] + NADP+ <=> 3-Oxohexanoyl-[acp] + NADPH + H+ (R04953, EC 1.1.1.100). Catalysed by 3-oxoacyl-[acyl-carrier protein] reductase: Kcr_0635, Kcr_0822, Kcr_0884.
- 3-Oxooctanoyl-[acp] <=> (3R)-3-Hydroxyoctanoyl-[acyl-carrier protein]. (3R)-3-Hydroxyoctanoyl-[acyl-carrier protein] + NADP+ <=> 3-Oxooctanoyl-[acp] + NADPH + H+ (R04536, EC 1.1.1.100). Catalysed by 3-oxoacyl-[acyl-carrier protein] reductase: Kcr_0635, Kcr_0822, Kcr_0884.
- 3-Oxodecanoyl-[acp] <=> (3R)-3-Hydroxydecanoyl-[acyl-carrier protein]. (3R)-3-Hydroxydecanoyl-[acyl-carrier protein] + NADP+ <=> 3-Oxodecanoyl-[acp] + NADPH (R04534, EC 1.1.1.100). Catalysed by 3-oxoacyl-[acyl-carrier protein] reductase: Kcr_0635, Kcr_0822, Kcr_0884.
- 3-Oxododecanoyl-[acp] <=> (3R)-3-Hydroxydodecanoyl-[acyl-carrier protein]. (3R)-3-Hydroxydodecanoyl-[acyl-carrier protein] + NADP+ <=> 3-Oxododecanoyl-[acp] + NADPH + H+ (R04964, EC 1.1.1.100). Catalysed by 3-oxoacyl-[acyl-carrier protein] reductase: Kcr_0635, Kcr_0822, Kcr_0884.
- 3-Oxotetradecanoyl-[acp] <=> (3R)-3-Hydroxytetradecanoyl-[acyl-carrier protein]. (3R)-3-Hydroxytetradecanoyl-[acyl-carrier protein] + NADP+ <=> 3-Oxotetradecanoyl-[acp] + NADPH + H+ (R04566, EC 1.1.1.100). Catalysed by 3-oxoacyl-[acyl-carrier protein] reductase: Kcr_0635, Kcr_0822, Kcr_0884.
- 3-Oxohexadecanoyl-[acp] <=> (3R)-3-Hydroxypalmitoyl-[acyl-carrier protein]. (3R)-3-Hydroxypalmitoyl-[acyl-carrier protein] + NADP+ <=> 3-Oxohexadecanoyl-[acp] + NADPH + H+ (R04543, EC 1.1.1.100). Catalysed by 3-oxoacyl-[acyl-carrier protein] reductase: Kcr_0635, Kcr_0822, Kcr_0884.
- 3-Oxohexanoyl-CoA <=> Butanoyl-CoA + Acetyl-CoA. Acetyl-CoA + Butanoyl-CoA <=> CoA + 3-Oxohexanoyl-CoA (R01177, EC 2.3.1.9). Catalysed by acetyl-CoA C-acetyltransferase: Kcr_1039, Kcr_1176.
- 2-Hydroxymuconate <=> gamma-Oxalocrotonate (R03966, EC 5.3.2.6). Catalysed by 4-oxalocrotonate tautomerase: Kcr_1335.
- 2-Hydroxy-5-methyl-cis,cis-muconate <=> 2-Oxo-5-methyl-cis-muconate (R05389, EC 5.3.2.6). Catalysed by 4-oxalocrotonate tautomerase: Kcr_1335.
- Dolichyl phosphate <=> N-Acetyl-D-glucosaminyldiphosphodolichol. UDP-N-acetyl-alpha-D-glucosamine + Dolichyl phosphate <=> UMP + N-Acetyl-D-glucosaminyldiphosphodolichol (R05969, EC 2.7.8.15). Catalysed by UDP-N-acetylglucosamine--dolichyl-phosphate N-acetylglucosaminephosphotransferase: Kcr_1444, Kcr_1445.
- Pyruvate <=> Phosphoenolpyruvate. ATP + Pyruvate + Orthophosphate <=> AMP + Phosphoenolpyruvate + Diphosphate (R00206, EC 2.7.9.1). Catalysed by pyruvate, orthophosphate dikinase: Kcr_0917.
- 2-Oxoglutarate <=> L-Glutamate. L-Glutamate + NADP+ + H2O <=> 2-Oxoglutarate + Ammonia + NADPH + H+ (R00248, EC 1.4.1.13, 1.4.1.3). Catalysed by glutamate dehydrogenase (NAD(P)+): Kcr_0087; glutamate synthase (NADPH) small chain: Kcr_0781.
- 6-(Hydroxymethyl)-7,8-dihydropterin <=> 6-Hydroxymethyl-7,8-dihydropterin diphosphate. ATP + 6-(Hydroxymethyl)-7,8-dihydropterin <=> AMP + 6-Hydroxymethyl-7,8-dihydropterin diphosphate (R03503, EC 2.7.6.3). Catalysed by 2-amino-4-hydroxy-6-hydroxymethyldihydropteridine diphosphokinase: Kcr_0834.
- 6-(Hydroxymethyl)-7,8-dihydropterin <=> Dihydropteroate. 6-(Hydroxymethyl)-7,8-dihydropterin + 4-Aminobenzoate <=> Dihydropteroate + H2O (R03066, EC 2.5.1.15). Catalysed by dihydropteroate synthase: Kcr_0833.
- 6-Hydroxymethyl-7,8-dihydropterin diphosphate <=> Dihydropteroate. 6-Hydroxymethyl-7,8-dihydropterin diphosphate + 4-Aminobenzoate <=> Diphosphate + Dihydropteroate (R03067, EC 2.5.1.15). Catalysed by dihydropteroate synthase: Kcr_0833.
- 5'-Methylthioadenosine <=> S-Methyl-5-thio-D-ribose 1-phosphate. 5'-Methylthioadenosine + Orthophosphate <=> Adenine + S-Methyl-5-thio-D-ribose 1-phosphate (R01402, EC 2.4.2.28). Catalysed by 5'-methylthioadenosine phosphorylase: Kcr_0284.
- 1-(5'-Phosphoribosyl)-5-amino-4-(N-succinocarboxamide)-imidazole <=> 1-(5'-Phosphoribosyl)-5-amino-4-imidazolecarboxamide. 1-(5'-Phosphoribosyl)-5-amino-4-(N-succinocarboxamide)-imidazole <=> Fumarate + 1-(5'-Phosphoribosyl)-5-amino-4-imidazolecarboxamide (R04559, EC 4.3.2.2). Catalysed by adenylosuccinate lyase: Kcr_1354.
- 1-(5'-Phosphoribosyl)-5-amino-4-imidazolecarboxamide <=> 1-(5'-Phosphoribosyl)-5-formamido-4-imidazolecarboxamide. Formate + ATP + 1-(5'-Phosphoribosyl)-5-amino-4-imidazolecarboxamide <=> ADP + Orthophosphate + 1-(5'-Phosphoribosyl)-5-formamido-4-imidazolecarboxamide (R06975, EC 6.3.4.23). Catalysed by 5-formaminoimidazole-4-carboxamide-1-(beta)-D-ribofuranosyl 5'-monophosphate synthetase: Kcr_0400, Kcr_0401.
- 5-Aminopentanoate <=> 5-Oxopentanoate. 5-Aminopentanoate + 2-Oxoglutarate <=> 5-Oxopentanoate + L-Glutamate (R02274, EC 2.6.1.48). Catalysed by 4-aminobutyrate aminotransferase / (S)-3-amino-2-methylpropionate transaminase / 5-aminovalerate transaminase: Kcr_0081, Kcr_0830.
- (1R,6R)-6-Hydroxy-2-succinylcyclohexa-2,4-diene-1-carboxylate <=> 2-Succinylbenzoate. 2-Succinylbenzoate + H2O <=> (1R,6R)-6-Hydroxy-2-succinylcyclohexa-2,4-diene-1-carboxylate (R04031, EC 4.2.1.113). Catalysed by o-succinylbenzoate synthase: Kcr_0562.
- L-2-Aminoadipate <=> 2-Oxoadipate. L-2-Aminoadipate + 2-Oxoglutarate <=> 2-Oxoadipate + L-Glutamate (R01939, EC 2.6.1.39). Catalysed by 2-aminoadipate transaminase: Kcr_0092.
- Glycine <=> L-Serine. 5,10-Methylenetetrahydrofolate + Glycine + H2O <=> Tetrahydrofolate + L-Serine (R00945, EC 2.1.2.1). Catalysed by glycine hydroxymethyltransferase: Kcr_0992.
- Hydroxypyruvate <=> D-Glycerate. D-Glycerate + NAD+ <=> Hydroxypyruvate + NADH + H+ (R01388, EC 1.1.1.26). Catalysed by glyoxylate reductase: Kcr_1548.
- D-Glycerate <=> 2-Phospho-D-glycerate. D-Glycerate + ATP <=> 2-Phospho-D-glycerate + ADP (R08572, EC 2.7.1.165). Catalysed by glycerate 2-kinase: Kcr_1277.
- alpha-D-Glucose 6-phosphate <=> beta-D-Glucose 6-phosphate (R02739, EC 5.3.1.9). Catalysed by glucose-6-phosphate isomerase, archaeal: Kcr_1023.
- L-Glutamate <=> L-Glutamyl-tRNA(Glu). tRNA(Glu) + L-Glutamate + ATP <=> L-Glutamyl-tRNA(Glu) + Diphosphate + AMP (R05578, EC 6.1.1.17). Catalysed by glutamyl-tRNA synthetase: Kcr_1075.
- (S)-4-Amino-5-oxopentanoate <=> 5-Aminolevulinate. 5-Aminolevulinate <=> (S)-4-Amino-5-oxopentanoate (R02272, EC 5.4.3.8). Catalysed by glutamate-1-semialdehyde 2,1-aminomutase: Kcr_0329.
- Glycolate + Oxygen <=> Glyoxylate + Hydrogen peroxide (R00475, EC 1.1.3.15). Catalysed by glycolate dehydrogenase FAD-linked subunit: Kcr_0942, Kcr_1187; glycolate dehydrogenase iron-sulfur subunit: Kcr_1188.
- Glyoxylate + L-Glutamate <=> 2-Oxoglutarate + Glycine. Glycine + 2-Oxoglutarate <=> Glyoxylate + L-Glutamate (R00372, EC 2.6.1.-). Catalysed by 2-aminoadipate transaminase: Kcr_0092.
- Glyoxylate <=> Glycine. L-Alanine + Glyoxylate <=> Pyruvate + Glycine (R00369, EC 2.6.1.-). Catalysed by 2-aminoadipate transaminase: Kcr_0092.
- 3-Ketoglutaryl-[acp] methyl ester <=> 3-Hydroxyglutaryl-[acp] methyl ester. 3-Ketoglutaryl-[acp] methyl ester + NADPH + H+ <=> 3-Hydroxyglutaryl-[acp] methyl ester + NADP+ (R10116, EC 1.1.1.100). Catalysed by 3-oxoacyl-[acyl-carrier protein] reductase: Kcr_0635, Kcr_0822, Kcr_0884.
- 3-Ketopimeloyl-[acp] methyl ester <=> 3-Hydroxypimeloyl-[acp] methyl ester. 3-Ketopimeloyl-[acp] methyl ester + NADPH + H+ <=> 3-Hydroxypimeloyl-[acp] methyl ester + NADP+ (R10120, EC 1.1.1.100). Catalysed by 3-oxoacyl-[acyl-carrier protein] reductase: Kcr_0635, Kcr_0822, Kcr_0884.
- Guanosine <=> alpha-D-Ribose 1-phosphate. Guanosine + Orthophosphate <=> Guanine + alpha-D-Ribose 1-phosphate (R02147, EC 2.4.2.15). Catalysed by guanosine phosphorylase: Kcr_1502.
- D-Ribulose 1-phosphate <=> Glycerone phosphate. D-Ribulose 1-phosphate <=> Glycerone phosphate + Glycolaldehyde (R12696, EC 4.1.2.17). Catalysed by L-fuculose-phosphate aldolase: Kcr_1267.
- 5-Amino-6-(1-D-ribitylamino)uracil + L-3,4-Dihydroxybutan-2-one 4-phosphate <=> 6,7-Dimethyl-8-(D-ribityl)lumazine. 5-Amino-6-(1-D-ribitylamino)uracil + L-3,4-Dihydroxybutan-2-one 4-phosphate <=> 6,7-Dimethyl-8-(D-ribityl)lumazine + 2 H2O + Orthophosphate (R04457, EC 2.5.1.78). Catalysed by 6,7-dimethyl-8-ribityllumazine synthase: Kcr_1087.
- FMN <=> FAD. ATP + FMN <=> Diphosphate + FAD (R00161, EC 2.7.7.2). Catalysed by FAD synthetase: Kcr_0065.
- Adenylyl-[sulfur-carrier protein] <=> Thiocarboxy-[sulfur-carrier protein]. [Enzyme]-S-sulfanylcysteine + Adenylyl-[sulfur-carrier protein] + Reduced acceptor <=> AMP + Thiocarboxy-[sulfur-carrier protein] + [Enzyme]-cysteine + Acceptor (R07461, EC 2.8.1.4). Catalysed by tRNA uracil 4-sulfurtransferase: Kcr_1198.
- Demethylmenaquinol <=> Menaquinol. Demethylmenaquinol + S-Adenosyl-L-methionine <=> Menaquinol + S-Adenosyl-L-homocysteine (R09736, EC 2.1.1.163). Catalysed by demethylmenaquinone methyltransferase / 2-methoxy-6-polyprenyl-1,4-benzoquinol methylase: Kcr_0794.
- 4-Hydroxybenzoate + all-trans-Polyprenyl diphosphate <=> 4-Hydroxy-3-polyprenylbenzoate. all-trans-Polyprenyl diphosphate + 4-Hydroxybenzoate <=> 4-Hydroxy-3-polyprenylbenzoate + Diphosphate (R05000, EC 2.5.1.39). Catalysed by 4-hydroxybenzoate polyprenyltransferase: Kcr_0486.
- 4-Hydroxy-3-polyprenylbenzoate <=> 2-Polyprenylphenol. 2-Polyprenylphenol + CO2 <=> 4-Hydroxy-3-polyprenylbenzoate (R04985, EC 4.1.1.98). Catalysed by 4-hydroxy-3-polyprenylbenzoate decarboxylase: Kcr_0485.
- 2-Methoxy-6-all-trans-polyprenyl-1,4-benzoquinol <=> 5-Methoxy-2-methyl-3-(all-trans-polyprenyl)benzene-1,4-diol. S-Adenosyl-L-methionine + 2-Methoxy-6-all-trans-polyprenyl-1,4-benzoquinol <=> S-Adenosyl-L-homocysteine + 5-Methoxy-2-methyl-3-(all-trans-polyprenyl)benzene-1,4-diol (R09737, EC 2.1.1.201). Catalysed by demethylmenaquinone methyltransferase / 2-methoxy-6-polyprenyl-1,4-benzoquinol methylase: Kcr_0794.
- Cob(II)yrinate a,c diamide <=> Adenosyl cobyrinate a,c diamide. 2 ATP + 2 Cob(II)yrinate a,c diamide + [Reduced NADPH---hemoprotein reductase] <=> 2 Triphosphate + 2 Adenosyl cobyrinate a,c diamide + [Oxidized NADPH---hemoprotein reductase] (R12184, EC 2.5.1.17). Catalysed by cob(I)alamin adenosyltransferase: Kcr_0135.
- Nicotinate D-ribonucleotide <=> Deamino-NAD+. ATP + Nicotinate D-ribonucleotide <=> Diphosphate + Deamino-NAD+ (R03005, EC 2.7.7.1). Catalysed by nicotinamide-nucleotide adenylyltransferase: Kcr_1597.
- Deamino-NAD+ <=> NAD+. ATP + Deamino-NAD+ + Ammonia <=> AMP + Diphosphate + NAD+ (R00189, EC 6.3.1.5). Catalysed by NAD+ synthase: Kcr_0978.
- Oxaloacetate <=> L-Aspartate. L-Aspartate + 2-Oxoglutarate <=> Oxaloacetate + L-Glutamate (R00355, EC 2.6.1.1). Catalysed by aspartate aminotransferase: Kcr_0338, Kcr_0953.
- 5-Methyl-5,6,7,8-tetrahydromethanopterin + Coenzyme M => 2-(Methylthio)ethanesulfonate. 5-Methyl-5,6,7,8-tetrahydromethanopterin + Coenzyme M + 2 Sodium cation(side 1) <=> 5,6,7,8-Tetrahydromethanopterin + 2-(Methylthio)ethanesulfonate + 2 Sodium cation(side 2) (R04347, EC 7.2.1.4). Catalysed by tetrahydromethanopterin S-methyltransferase subunit H: Kcr_0196.
- Indoleglycerol phosphate <=> Indole. Indoleglycerol phosphate <=> Indole + D-Glyceraldehyde 3-phosphate (R02340, EC 4.2.1.20). Catalysed by tryptophan synthase beta chain: Kcr_1249.
- Pantetheine 4'-phosphate <=> Dephospho-CoA. ATP + Pantetheine 4'-phosphate <=> Diphosphate + Dephospho-CoA (R03035, EC 2.7.7.3). Catalysed by pantetheine-phosphate adenylyltransferase: Kcr_1261.
- Dephospho-CoA <=> CoA. GTP + Dephospho-CoA <=> GDP + CoA (R12608, EC 2.7.1.237). Catalysed by GTP-dependent dephospho-CoA kinase: Kcr_1362.
- CO2 <=> CO. CO + H2O + 2 Oxidized ferredoxin <=> CO2 + 2 Reduced ferredoxin + 2 H+ (R07157, EC 1.2.7.4). Catalysed by anaerobic carbon-monoxide dehydrogenase iron sulfur subunit: Kcr_0276, Kcr_0761; anaerobic carbon-monoxide dehydrogenase catalytic subunit: Kcr_0762.
- IMP <=> Inosine. IMP + H2O <=> Inosine + Orthophosphate (R01126, EC 3.1.3.5). Catalysed by 5'/3'-nucleotidase: Kcr_1224.
- AMP <=> Adenosine. AMP + H2O <=> Adenosine + Orthophosphate (R00183, EC 3.1.3.5). Catalysed by 5'/3'-nucleotidase: Kcr_1224.
- L-Threonine <=> 2-Oxobutanoate. L-Threonine <=> 2-Oxobutanoate + Ammonia (R00996, EC 4.3.1.19). Catalysed by threonine dehydratase: Kcr_0521.
- Ammonia <=> L-Glutamine. ATP + L-Glutamate + Ammonia <=> ADP + Orthophosphate + L-Glutamine (R00253, EC 6.3.1.2). Catalysed by glutamine synthetase: Kcr_0976.
- Indoleglycerol phosphate <=> L-Tryptophan. L-Serine + Indoleglycerol phosphate <=> L-Tryptophan + D-Glyceraldehyde 3-phosphate + H2O (R02722, EC 4.2.1.20). Catalysed by tryptophan synthase beta chain: Kcr_1249.
- D-Glyceraldehyde <=> D-Glycerate. D-Glyceraldehyde + H2O + Oxidized ferredoxin <=> D-Glycerate + H+ + Reduced ferredoxin (R08571, EC 1.2.7.5). Catalysed by aldehyde:ferredoxin oxidoreductase: Kcr_0013, Kcr_0257, Kcr_0275, Kcr_0779, Kcr_0921, Kcr_1084.
- L-Tyrosine <=> 3-(4-Hydroxyphenyl)pyruvate. L-Tyrosine + 2-Oxoglutarate <=> 3-(4-Hydroxyphenyl)pyruvate + L-Glutamate (R00734, EC 2.6.1.1). Catalysed by aspartate aminotransferase: Kcr_0338, Kcr_0953.
- 3-Oxopropanoate <=> Acetyl-CoA. 3-Oxopropanoate + CoA + NAD+ <=> Acetyl-CoA + CO2 + NADH + H+ (R00705, EC 1.2.1.18, 1.2.1.27). Catalysed by malonate-semialdehyde dehydrogenase (acetylating) / methylmalonate-semialdehyde dehydrogenase: Kcr_0497.
- 3-Oxopropanoate <=> Acetyl-CoA. 3-Oxopropanoate + CoA + NADP+ <=> Acetyl-CoA + CO2 + NADPH + H+ (R00706, EC 1.2.1.18). Catalysed by malonate-semialdehyde dehydrogenase (acetylating) / methylmalonate-semialdehyde dehydrogenase: Kcr_0497.
- L-Serine <=> Pyruvate. L-Serine <=> Pyruvate + Ammonia (R00220, EC 4.3.1.17, 4.3.1.19). Catalysed by L-serine dehydratase: Kcr_0831; threonine dehydratase: Kcr_0521.
- 1D-myo-Inositol 3-phosphate <=> myo-Inositol. 1D-myo-Inositol 3-phosphate + H2O <=> myo-Inositol + Orthophosphate (R01187, EC 3.1.3.25). Catalysed by myo-inositol-1(or 4)-monophosphatase: Kcr_0010.
- (S)-1-Pyrroline-5-carboxylate <=> L-Proline. L-Proline + NADP+ <=> (S)-1-Pyrroline-5-carboxylate + NADPH + H+ (R01251, EC 1.5.1.2). Catalysed by pyrroline-5-carboxylate reductase: Kcr_0735.
- 3'-Phosphoadenylyl sulfate <=> Sulfite. Thioredoxin + 3'-Phosphoadenylyl sulfate <=> Thioredoxin disulfide + Sulfite + Adenosine 3',5'-bisphosphate (R02021, EC 1.8.4.8). Catalysed by phosphoadenosine phosphosulfate reductase: Kcr_0111.
- UDP-alpha-D-galactose <=> UDP-glucose. UDP-glucose <=> UDP-alpha-D-galactose (R00291, EC 5.1.3.2). Catalysed by UDP-glucose 4-epimerase: Kcr_0628, Kcr_0768.
- (S)-1-Pyrroline-5-carboxylate <=> L-Proline. L-Proline + NAD+ <=> (S)-1-Pyrroline-5-carboxylate + NADH + H+ (R01248, EC 1.5.1.2). Catalysed by pyrroline-5-carboxylate reductase: Kcr_0735.
- GMP <=> Guanosine. GMP + H2O <=> Guanosine + Orthophosphate (R01227, EC 3.1.3.5). Catalysed by 5'/3'-nucleotidase: Kcr_1224.
- Chorismate <=> Prephenate (R01715, EC 5.4.99.5). Catalysed by chorismate mutase / prephenate dehydratase: Kcr_1135.
- Prephenate <=> Phenylpyruvate. Prephenate <=> Phenylpyruvate + H2O + CO2 (R01373, EC 4.2.1.51). Catalysed by chorismate mutase / prephenate dehydratase: Kcr_1135.
- Phenylpyruvate <=> L-Phenylalanine. L-Phenylalanine + 2-Oxoglutarate <=> Phenylpyruvate + L-Glutamate (R00694, EC 2.6.1.1). Catalysed by aspartate aminotransferase: Kcr_0338, Kcr_0953.
- 4-Aminobutanoate <=> Succinate semialdehyde. 4-Aminobutanoate + 2-Oxoglutarate <=> Succinate semialdehyde + L-Glutamate (R01648, EC 2.6.1.19). Catalysed by 4-aminobutyrate aminotransferase: Kcr_0934, Kcr_1415; 4-aminobutyrate aminotransferase / (S)-3-amino-2-methylpropionate transaminase / 5-aminovalerate transaminase: Kcr_0081, Kcr_0830.
- alpha-D-Glucose 6-phosphate <=> D-Glucose 1-phosphate. D-Glucose 1-phosphate <=> alpha-D-Glucose 6-phosphate (R00959, EC 5.4.2.2). Catalysed by phosphomannomutase / phosphoglucomutase: Kcr_1498.
- Fe-coproporphyrin III <=> Heme. Fe-coproporphyrin III + 2 S-Adenosyl-L-methionine <=> Heme + 2 CO2 + 2 5'-Deoxyadenosine + 2 L-Methionine (R12002, EC 1.3.98.6). Catalysed by AdoMet-dependent heme synthase: Kcr_0773.
- L-Arogenate <=> L-Phenylalanine. L-Arogenate <=> L-Phenylalanine + H2O + CO2 (R00691, EC 4.2.1.51). Catalysed by chorismate mutase / prephenate dehydratase: Kcr_1135.
- O-Acetyl-L-serine + Hydrogen sulfide <=> L-Cysteine. O-Acetyl-L-serine + Hydrogen sulfide <=> L-Cysteine + Acetate (R00897, EC 2.5.1.47). Catalysed by cysteine synthase: Kcr_0928.
- L-Ornithine <=> Putrescine. L-Ornithine <=> Putrescine + CO2 (R00670, EC 4.1.1.17). Catalysed by ornithine decarboxylase: Kcr_0504.
- D-Glucose 1-phosphate <=> D-Glucose 6-phosphate (R08639, EC 5.4.2.2). Catalysed by phosphomannomutase / phosphoglucomutase: Kcr_1498.
